# Mismatch repair - Streptococcus thermophilus ND03
KEGG pathway stn03430
Organism: Streptococcus thermophilus ND03 (Prokaryotes > Bacteria > Bacilli > Streptococcus)
Derived from the reference map by orthology, which does not show that the pathway is active here.
Class: Genetic Information Processing > Replication and repair

Genes
* STND_0056: Mismatch repair ATPase (MutS family) [K03555]
* STND_1697: Mismatch repair ATPase (MutS family) [K07456]
* STND_0061: DNA mismatch repair protein mutL [K03572]
* STND_0683: LlaKR2I restriction enzyme [K03573]
* STND_0944: ATP-dependent DNA helicase PcrA [K03657; EC 5.6.2.4]
* STND_1154: Exodeoxyribonuclease 7 large subunit [K03601; EC 3.1.11.6]
* STND_1153: Exodeoxyribonuclease 7 small subunit [K03602; EC 3.1.11.6]
* STND_1161: Exonuclease RecJ [K07462; EC 3.1.-.-]
* STND_1687: Single-stranded DNA-binding protein [K03111]
* STND_1783: Single-stranded DNA-binding protein [K03111]
* STND_1134: DNA polymeraDNA polymerase III alphase III alpha subunit [K02337; EC 2.7.7.7]
* STND_0068: DNA polymerase III polC-type [K03763; EC 2.7.7.7]
* STND_0002: DNA polymerase III, beta subunit [K02338; EC 2.7.7.7]
* STND_1101: DNA polymerase III, tau subunit [K02343; EC 2.7.7.7]
* STND_0709: DNA polymerase III delta subunit [K02340; EC 2.7.7.7]
* STND_0487: DNA polymerase III, delta prime subunit [K02341; EC 2.7.7.7]
* STND_1536: DNA polymerase III epsilon subunit [K02342; EC 2.7.7.7]
* STND_1488: DNA ligase [K01972; EC 6.5.1.2]
